One subsystem of AGORA2 Clostridium perfringens C str JGS1495, a genome-scale metabolic model of Clostridium perfringens C str JGS1495, version 2.01: 7 reactions and 15 genes.

1. Alanyl Aminopeptidase (Cys-Gly), EC 3.4.11.1, 3.4.11.2, 3.4.11.23, 3.4.13.-, 3.4.13.18
   L-cysteinylglycine + H2O => L-cysteine + Glycine  (cytosol)
   Genes: (CPC_RS02075 or WP_003449157.1 or map [WP_003454388.1] or CPC_RS15415) or CPC_RS06425 or CPC_RS06445 or CPC_RS11390 or CPC_RS15545
   Rhea 28786; KEGG R00899; MetaNetX MNXR95828

2. Gamma-Glutamylcysteine Synthetase, EC 6.3.2.2
   ATP + L-cysteine + L-glutamate => ADP + gamma-L-Glutamyl-L-cysteine + H+ + phosphate  (cytosol)
   Genes: CPC_RS03605
   Rhea 13288; KEGG R00894; MetaNetX MNXR100074

3. Glutathione Synthetase, EC 6.3.2.3
   ATP + gamma-L-Glutamyl-L-cysteine + Glycine => ADP + Reduced glutathione + H+ + phosphate  (cytosol)
   Genes: CPC_RS03605
   Rhea 13560; KEGG R00497; MetaNetX MNXR100450

4. Glutathione: 15-HPETE oxidoreductase
   15(S)-HPETE(1-) + 2 Reduced glutathione <=> Oxidized glutathione + H2O + (15S)-15-Hydroxy-5,8,11-cis-13-trans-eicosatetraenoate  (cytosol)
   Genes: WP_003450429.1 or I6G60_RS11895 [WP_003454005.1]

5. Glutathione Peroxidase, EC 1.11.1.9
   2 Reduced glutathione + Hydrogen peroxide => Oxidized glutathione + 2 H2O  (cytosol)
   Genes: (WP_003450429.1 or I6G60_RS11895 [WP_003454005.1]) or (WP_003450429.1 or I6G60_RS11895 [WP_003454005.1])
   MetaNetX MNXR2828

6. 5-Oxoproline Amidohydrolase (ATP-Hydrolysing) (Ir), EC 3.5.2.9
   5-oxoprolinate + ATP + 2 H2O => ADP + L-glutamate + H+ + phosphate  (cytosol)
   Genes: CPC_RS04890 or WP_003450090.1
   MetaNetX MNXR33124

7. trypanothione:hydroperoxide oxidoreductase
   N1,N8-Bis(glutathionyl)spermidine + Hydroperoxide <=> H2O + ROH + Trypanothione disulfide  (cytosol)
   Genes: WP_003453100.1 or I6G60_RS15135 [WP_003453479.1]

Genes: CPC_RS02075, WP_003449157.1, map, CPC_RS15415, CPC_RS06425, CPC_RS06445, CPC_RS11390, CPC_RS15545, CPC_RS03605, WP_003450429.1, I6G60_RS11895, CPC_RS04890, WP_003450090.1, WP_003453100.1, I6G60_RS15135

Subsystem: Glutathione metabolism